One subsystem of Block_7_Print_Model (tkn-tub/bioelectrodynamics), a genome-scale metabolic model of Homo sapiens: 35 reactions and 20 genes.
The model file names no subsystems; reactions are grouped by the subsystem or pathway that their identifiers have in BiGG, VMH, KEGG or MetaCyc, so a group may be only a fragment of its pathway.

reaction | equation | compartment | EC | gene rule | PMID
NADP-Retinol Dehydrogenase | Nicotinamide Adenine Dinucleotide Phosphate + Retinol → Proton + Nicotinamide Adenine Dinucleotide Phosphate - Reduced + Retinal | endoplasmic_reticulum | 1.1.1.300 | RDH11 or DHRS9 or RDH8 or RDH10 or RDH12 or DHRS3 | -
RE2651 | Retinal → All-Trans-Retinal | endoplasmic_reticulum | 2.5.1.18 | - | -
Retinal Dehydrogenase | Water + Nicotinamide Adenine Dinucleotide + All-Trans-Retinal → 9-Cis-Retinoate + 2 Proton + Nicotinamide Adenine Dinucleotide - Reduced | endoplasmic_reticulum | 1.2.1.36 | - | -
RE2655 | Retinal → 13-Cis-Retinal | endoplasmic_reticulum | 1.6.5.5 | - | -
Retinal Dehydrogenase | Water + Nicotinamide Adenine Dinucleotide + 13-Cis-Retinal → 13-Cis-Retinoate + 2 Proton + Nicotinamide Adenine Dinucleotide - Reduced | endoplasmic_reticulum | 1.2.1.36 | - | -
Retinal Dehydrogenase | Water + Nicotinamide Adenine Dinucleotide + 13-Cis-Retinal → 2 Proton + Nicotinamide Adenine Dinucleotide - Reduced + All-Trans-Retinoate | endoplasmic_reticulum | 1.2.1.36 | - | -
RE2658 | All-Trans-Retinoate → 9-Cis-Retinoate | endoplasmic_reticulum | 3.2.1.31 | - | -
RE2659 | All-Trans-Retinoate → 13-Cis-Retinoate | endoplasmic_reticulum | 3.2.1.31 | - | -
Alcohol Dehydrogenase | Nicotinamide Adenine Dinucleotide + Retinol → Proton + Nicotinamide Adenine Dinucleotide - Reduced + Retinal | endoplasmic_reticulum | 1.1.1.1, 1.1.1.105 | HSD17B6 or RDH5 or ADHFE1 or SDR16C5 or ADH6 or ADH1A or ADH7 or ADH1B or ADH5 or ADH4 or ADH1C | -
HMR 6672 | 13-Cis-Retinal → Retinal | cytoplasm | 5.1.3.2 | - | -
Retinal Dehydrogenase | Water + Nicotinamide Adenine Dinucleotide + Retinal → 2 Proton + Nicotinamide Adenine Dinucleotide - Reduced + All-Trans-Retinoate | cytoplasm | 1.2.1.36 | - | -
4-Oxo-Retinoic Acid Formation (Oxidation) | Oxygen + 2 All-Trans-Retinoate → 2 4-Oxo-13-Cis-Retinoate | cytoplasm | - | - | -
13-Cis-4-Oxo-Retinoic Acid Isomerase | 4-Oxo-13-Cis-Retinoate → 13-Cis-Oxo-Retinoic Acid | cytoplasm | 1.2.1.36 | - | -
Retinoic Acid Hydroxylation (P450) | Proton + Nicotinamide Adenine Dinucleotide Phosphate - Reduced + Oxygen + All-Trans-Retinoate → Water + 4 Hydroxy Retinoic Acid + Nicotinamide Adenine Dinucleotide Phosphate | cytoplasm | 1.14.14.1 | - | -
13-Cis-Retinoic Acid Isomerase | All-Trans-Retinoate → 13-Cis-Retinoate | cytoplasm | - | GSTM1 | -
13-Cis-4-Oxo-Retinoic Acid Formation (Oxidation) | 2 13-Cis-Retinoate + Oxygen → 2 13-Cis-Oxo-Retinoic Acid | cytoplasm | - | - | -
RE2658 | All-Trans-Retinoate → 9-Cis-Retinoate | cytoplasm | - | - | -
Retinal Dehydrogenase (NADPH) | Water + Nicotinamide Adenine Dinucleotide Phosphate + Retinal → 2 Proton + Nicotinamide Adenine Dinucleotide Phosphate - Reduced + All-Trans-Retinoate | cytoplasm | 1.2.3.1 | - | -
Retinal Isomerase (11-Cis) | Retinal → 11-Cis-Retinal | cytoplasm | 5.2.1.3 | - | -
Retinal Isomerase (9-Cis) | Retinal → All-Trans-Retinal | cytoplasm | 5.2.1.3 | - | -
Retinal Dehydrogenase | Water + Nicotinamide Adenine Dinucleotide + 13-Cis-Retinal → 13-Cis-Retinoate + 2 Proton + Nicotinamide Adenine Dinucleotide - Reduced | cytoplasm | - | - | -
Retinal Dehydrogenase (NADPH) | Water + Nicotinamide Adenine Dinucleotide Phosphate + 13-Cis-Retinal → 13-Cis-Retinoate + 2 Proton + Nicotinamide Adenine Dinucleotide Phosphate - Reduced | cytoplasm | - | - | -
Retinol Dehydrogenase (All-Trans, NADPH) | Nicotinamide Adenine Dinucleotide Phosphate + Retinol → Proton + Nicotinamide Adenine Dinucleotide Phosphate - Reduced + Retinal | cytoplasm | 1.1.1.105 | RDH10 or RDH13 or RDH12 or RDH11 or SDR16C5 or RDH14 or RDH8 | -
Retinol Acyltransferase | R Total 2 Coenzyme A + Retinol → Coenzyme A + Fatty Acid Retinol | cytoplasm | 2.3.1.76 | - | -
Retinyl Ester Hydrolase (9-Cis), Extracellular | Fatty Acid 9-Cis-Retinol + Water → R Total 2 Position + Proton + 9-Cis-Retinol | extracellular | 2.7.1.47 | - | -
Retinyl Ester Hydrolase (11-Cis), Extracellular | Fatty Acid 11-Cis-Retinol + Water → R Total 2 Position + Proton + 11-Cis-Retinol | extracellular | 1.1.1.105 | - | -
Retinyl Ester Hydrolase, Extracellular | Water + Fatty Acid Retinol → R Total 2 Position + Proton + Retinol | extracellular | 1.1.1.105 | - | -
Retinol Isomerase (11-Cis) | Retinol → 11-Cis-Retinol | cytoplasm | 5.2.1.7 | - | -
Lecithin Retinol Acyltransferase (11-Cis) | Phosphatidylcholine + 11-Cis-Retinol → Fatty Acid 11-Cis-Retinol + 1-Acyl-Sn-Glycero-3-Phosphocholine | cytoplasm | 1.14.14.1 | - | -
Retinyl Ester Hydrolase (11-Cis) | Fatty Acid 11-Cis-Retinol + Water → R Total 2 Position + Proton + 11-Cis-Retinol | cytoplasm | - | - | -
Retinol Dehydrogenase (11-Cis, NADPH) | Nicotinamide Adenine Dinucleotide Phosphate + 11-Cis-Retinol → Proton + Nicotinamide Adenine Dinucleotide Phosphate - Reduced + 11-Cis-Retinal | cytoplasm | 1.1.1.105 | RDH13 or RDH12 or RDH11 or RDH14 or SDR16C5 | -
Retinol Isomerase (9-Cis) | Retinol → 9-Cis-Retinol | cytoplasm | 5.2.1.7 | - | -
Lecithin Retinol Acyltransferase (9-Cis) | Phosphatidylcholine + 9-Cis-Retinol → Fatty Acid 9-Cis-Retinol + 1-Acyl-Sn-Glycero-3-Phosphocholine | cytoplasm | 5.4.99.7 | - | -
Retinyl Ester Hydrolase (9-Cis) | Fatty Acid 9-Cis-Retinol + Water → R Total 2 Position + Proton + 9-Cis-Retinol | cytoplasm | - | - | -
Retinol Dehydrogenase (9-Cis, NADPH) | Nicotinamide Adenine Dinucleotide Phosphate + 9-Cis-Retinol → Proton + Nicotinamide Adenine Dinucleotide Phosphate - Reduced + All-Trans-Retinal | cytoplasm | 1.1.1.105 | SDR16C5 or RDH13 or RDH12 or RDH11 or RDH14 or RDH8 | -

Genes: RDH11, DHRS9, RDH8, RDH10, RDH12, DHRS3, HSD17B6, RDH5, ADHFE1, SDR16C5, ADH6, ADH1A, ADH7, ADH1B, ADH5, ADH4, ADH1C, GSTM1, RDH13, RDH14

Subsystem: VITAMIN A METABOLISM